A KEGG organism pathway
Organism: Pseudomonas sp. MT-1 (Prokaryotes > Bacteria > other Gammaproteobacteria > Pseudomonas)
Genes are placed on KEGG's reference pathway by orthology. The organism may not use every step.

[Genes]
* MT1_r001: 16S ribosomal RNA [K01977]
* MT1_r002: 16S ribosomal RNA [K01977]
* MT1_r003: 16S ribosomal RNA [K01977]
* MT1_r004: 23S ribosomal RNA [K01980]
* MT1_r006: 5S ribosomal RNA [K01985]
* MT1_r007: 5S ribosomal RNA [K01985]
* MT1_r008: 5S ribosomal RNA [K01985]
* MT1_r009: 5S ribosomal RNA [K01985]
* MT1_2692: 30S ribosomal protein S1 [K02945]
* MT1_3343: 30S ribosomal protein S2 [K02967]
* MT1_4122: 30S ribosomal protein S3 [K02982]
* MT1_4105: 30S ribosomal protein S4 [K02986]
* MT1_4111: 30S ribosomal protein S5 [K02988]
* MT1_1116: 30S ribosomal protein S6 [K02990]
* MT1_4132: 30S ribosomal protein S7 [K02992]
* MT1_4114: 30S ribosomal protein S8 [K02994]
* MT1_1285: 30S ribosomal protein S9 [K02996]
* MT1_4129: 30S ribosomal protein S10 [K02946]
* MT1_4106: 30S ribosomal protein S11 [K02948]
* MT1_4133: 30S ribosomal protein S12 [K02950]
* MT1_4107: 30S ribosomal protein S13 [K02952]
* MT1_4115: 30S ribosomal protein S14 [K02954]
* MT1_3687: 30S ribosomal protein S15 [K02956]
* MT1_3555: 30S ribosomal protein S16 [K02959]
* MT1_4119: 30S ribosomal protein S17 [K02961]
* MT1_1117: ribosomal protein S18 [K02963]
* MT1_4124: 30S ribosomal protein S19 [K02965]
* MT1_4005: 30S ribosomal protein S20 [K02968]
* MT1_4195: 30S ribosomal protein S21 [K02970]
* MT1_4138: 50S ribosomal protein L1 [K02863]
* MT1_4125: 50S ribosomal protein L2 [K02886]
* MT1_4128: 50S ribosomal protein L3 [K02906]
* MT1_4127: 50S ribosomal protein L4 [K02926]
* MT1_4116: 50S ribosomal protein L5 [K02931]
* MT1_4113: 50S ribosomal protein L6 [K02933]
* MT1_1119: 50S ribosomal protein L9 [K02939]
* MT1_4137: 50S ribosomal protein L10 [K02864]
* MT1_4139: 50S ribosomal protein L11 [K02867]
* MT1_4136: ribosomal protein L7/L12 [K02935]
* MT1_1284: 50S ribosomal protein L13 [K02871]
* MT1_4118: 50S ribosomal protein L14 [K02874]
* MT1_4109: 50S ribosomal protein L15 [K02876]
* MT1_4121: 50S ribosomal protein L16 [K02878]
* MT1_4103: 50S ribosomal protein L17 [K02879]
* MT1_4112: 50S ribosomal protein L18 [K02881]
* MT1_3552: 50S ribosomal protein L19 [K02884]
* MT1_2012: 50S ribosomal protein L20 [K02887]
* MT1_4010: 50S ribosomal protein L21 [K02888]
* MT1_4123: 50S ribosomal protein L22 [K02890]
* MT1_4126: 50S ribosomal protein L23 [K02892]
* MT1_4117: 50S ribosomal protein L24 [K02895]
* MT1_1374: 50S ribosomal protein L25/general stress protein Ctc [K02897]
* MT1_4009: 50S ribosomal protein L27 [K02899]
* MT1_0446: 50S ribosomal protein L28 [K02902]
* MT1_4120: 50S ribosomal protein L29 [K02904]
* MT1_4110: 50S ribosomal protein L30 [K02907]
* MT1_4236: 50S ribosomal protein L31 [K02909]
* MT1_3237: 50S ribosomal protein L32 [K02911]
* MT1_0447: 50S ribosomal protein L33 [K02913]
* MT1_2011: 50S ribosomal protein L35 [K02916]

Name of this pathway: Ribosome - Pseudomonas sp. MT-1
KEGG pathway psmt03010
Class: Genetic Information Processing > Translation
